Pyrimidine synthesis in Campylobacter jejuni subsp jejuni xy259
Subsystem of AGORA2 Campylobacter jejuni subsp jejuni xy259, a genome-scale metabolic model of Campylobacter jejuni subsp jejuni xy259, version 2.01. It holds 9 reactions and 23 genes.

1. Carbamoyl-Phosphate Synthase (Glutamine-Hydrolysing), EC 6.3.5.5
   2 ATP + L-glutamine + H2O + Bicarbonate → 2 ADP + Carbamoyl phosphate + L-glutamate + 2 H+ + phosphate  (cytosol)
   Genes: (CJMHH1_RS06465 or WP_002858661.1) and (WP_002851156.1 or CJMHH1_RS09035)

2. aspartate carbamoyltransferase, EC 2.1.3.2
   L-aspartate + Carbamoyl phosphate → N-Carbamoyl-L-aspartate + H+ + phosphate  (cytosol)
   Genes: WP_002852714.1 or CJMHH1_RS06065

3. Dihydroorotase, EC 3.5.2.3
   (S)-dihydroorotate + H2O ⇌ N-Carbamoyl-L-aspartate + H+  (cytosol)
   Genes: WP_002852008.1 or WP_002864549.1 or CJMHH1_RS03445

4. CTP Synthase (Glutamine), EC 6.3.4.2
   ATP + L-glutamine + H2O + UTP → ADP + CTP + L-glutamate + 2 H+ + phosphate  (cytosol)
   Genes: CJMHH1_RS05300 or (WP_002852200.1 or CJMHH1_RS06215)

5. dihydoorotic acid dehydrogenase (quinone8), EC 1.3.5.2
   (S)-dihydroorotate + Ubiquinone-8 → Orotate + Ubiquinol-8  (cytosol)
   Genes: CJMHH1_RS03825

6. Orotidine-5-phosphate pyrophosphate phosphoribosyltransferase, EC 2.4.2.10
   Orotate + 5-Phospho-alpha-D-ribose 1-diphosphate → Orotidine 5-phosphate + Diphosphate  (cytosol)
   Genes: (WP_002851820.1 or CJMHH1_RS03315) or (CJMHH1_RS03155 or WP_002851896.1)

7. Orotidine-5-Phosphate Decarboxylase, EC 4.1.1.23
   H+ + Orotidine 5-phosphate → CO2 + UMP  (cytosol)
   Genes: WP_002858700.1 or CJMHH1_RS06975

8. dihydroorotic acid (menaquinone-8), EC 1.3.5.2
   (S)-dihydroorotate + Menaquinone 8 → Menaquinol 8 + Orotate  (cytosol)
   Genes: CJMHH1_RS03825

9. yUMP synthetase, EC 4.2.1.70
   alpha-D-Ribose 5-phosphate + uracil ⇌ H2O + Pseudouridine 5-phosphate  (cytosol)
   Genes: (CJMHH1_RS03700 and CJMHH1_RS06045) or (unknown gene and CJMHH1_RS08835 and unknown gene and WP_002853086.1 and unknown genes